Cardiolipin Biosynthesis CL(i-12:0/i-20:0/i-20:0/i-17:0) (SMP0053910, PW054818)

Organism: Homo sapiens
Category: Disease

Description
Cardiolipin (CL) is an important component of the inner mitochondrial membrane where it constitutes about 20% of the total lipid composition. It is essential for the optimal function of numerous enzymes that are involved in mitochondrial energy metabolism. (Wikipedia) Cardiolipin biosynthesis occurs mainly in the mitochondria, but there also exists an alternative synthesis route for CDP-diacylglycerol that takes place in the endoplasmic reticulum. This second route may supplement this pathway. All membrane-localized enzymes are coloured dark green in the image. First, dihydroxyacetone phosphate (or glycerone phosphate) from glycolysis is used by the cytosolic enzyme glycerol-3-phosphate dehydrogenase [NAD(+)] to synthesize sn-glycerol 3-phosphate. Second, the mitochondrial outer membrane enzyme glycerol-3-phosphate acyltransferase esterifies an acyl-group to the sn-1 position of sn-glycerol 3-phosphate to form 1-acyl-sn-glycerol 3-phosphate (lysophosphatidic acid or LPA). Third, the enzyme 1-acyl-sn-glycerol-3-phosphate acyltransferase converts LPA into phosphatidic acid (PA or 1,2-diacyl-sn-glycerol 3-phosphate) by esterifying an acyl-group to the sn-2 position of the glycerol backbone. PA is then transferred to the inner mitochondrial membrane to continue cardiolipin synthesis. Fourth, magnesium-dependent phosphatidate cytidylyltransferase catalyzes the conversion of PA into CDP-diacylglycerol. Fifth, CDP-diacylglycerol--glycerol-3-phosphate 3-phosphatidyltransferase synthesizes phosphatidylglycerophosphate (PGP). Sixth, phosphatidylglycerophosphatase and protein-tyrosine phosphatase dephosphorylates PGP to form phosphatidylglycerol (PG). Last, cardiolipin synthase catalyzes the synthesis of cardiolipin by transferring a phosphatidyl group from a second CDP-diacylglycerol to PG. It requires a divalent metal cation cofactor. Newly synthesized cardiolipins undergo remodeling, a process carried out by the enzyme tafazzin. A mutated tafazzin gene disrupts this post-synthetic remodeling and causes Barth syndrome (BTHS), an X-linked human disease (PMID: 16973164). BTHS patients seem to lack acyl specificity and consequently, many potential cardiolipin species can exist (PMID: 16226238).

Reactions and transport
1. NADH + Dihydroxyacetone phosphate + Hydrogen Ion => NAD + Glycerol 3-phosphate; catalyst: Glycerol-3-phosphate dehydrogenase [NAD(+)], cytoplasmic (GPD1)
2. Isododecanoyl-CoA + Glycerol 3-phosphate => Coenzyme A + LPA(i-12:0/0:0); catalyst: Glycerol-3-phosphate acyltransferase 1, mitochondrial (GPAM)
3. LPA(i-12:0/0:0) + Isoeicosanoyl-CoA => Coenzyme A + PA(i-12:0/i-20:0); catalyst: 1-acyl-sn-glycerol-3-phosphate acyltransferase epsilon (AGPAT5)
4. Cytidine triphosphate + PA(i-12:0/i-20:0) => CDP-DG(i-12:0/i-20:0) + Pyrophosphate; catalyst: Phosphatidate cytidylyltransferase 2 (CDS2); EC 2.7.7.41
5. CDP-DG(i-12:0/i-20:0) + Glycerol 3-phosphate => Cytidine monophosphate + PGP(i-12:0/i-20:0); catalyst: CDP-diacylglycerol--glycerol-3-phosphate 3-phosphatidyltransferase, mitochondrial (PGS1); EC 2.7.8.5
6. Water + PGP(i-12:0/i-20:0) => Phosphate + PG(i-12:0/i-20:0); catalyst: Phosphatidylglycerophosphatase and protein-tyrosine phosphatase 1 (PTPMT1)
7. CDP-DG(i-20:0/i-17:0) + PG(i-12:0/i-20:0) => Cytidine monophosphate + CL(i-12:0/i-20:0/i-20:0/i-17:0); catalyst: Cardiolipin synthase (CRLS1)

Linked pathways
Glycolysis via Dihydroxyacetone phosphate

Proteins
Phosphatidate cytidylyltransferase 2 (CDS2, O95674); Cardiolipin synthase (CRLS1, Q9UJA2); CDP-diacylglycerol--glycerol-3-phosphate 3-phosphatidyltransferase, mitochondrial (PGS1, Q32NB8); Glycerol-3-phosphate acyltransferase 1, mitochondrial (GPAM, Q9HCL2); Glycerol-3-phosphate dehydrogenase [NAD(+)], cytoplasmic (GPD1, P21695); Phosphatidylglycerophosphatase and protein-tyrosine phosphatase 1 (PTPMT1, Q8WUK0); 1-acyl-sn-glycerol-3-phosphate acyltransferase epsilon (AGPAT5, Q9NUQ2)

Metabolites
CDP-DG(i-12:0/i-20:0); CDP-DG(i-20:0/i-17:0); CL(i-12:0/i-20:0/i-20:0/i-17:0); Coenzyme A; Cytidine monophosphate; Cytidine triphosphate; Dihydroxyacetone phosphate; Glycerol 3-phosphate; Hydrogen Ion; Isododecanoyl-CoA; Isoeicosanoyl-CoA; LPA(i-12:0/0:0); NAD; NADH; PA(i-12:0/i-20:0); PG(i-12:0/i-20:0); PGP(i-12:0/i-20:0); Phosphate; Pyrophosphate; Water

References
PMID 16678169, PMID 21173190, PMID 22409430, PMID 18238778, PMID 16460752, PMID 24549054, PMID 7772607, PMID 14702039, PMID 17974005